Vitamins and Cofactor Biosynthesis in an organism or community that the file does not name
Subsystem of SRR9222117.asm1 (Gibbons-Lab/2021_microbiome_course_data), a genome-scale metabolic model of an organism or community that the file does not name. It holds 8 reactions and 5 genes.
The model file names no subsystems; reactions are grouped by the subsystem or pathway that their identifiers have in BiGG, VMH, KEGG or MetaCyc, so a group may be only a fragment of its pathway.

1. Adenosylcobinamide-phosphate synthase (ADCPS1), EC 6.3.1.10
   Adenosyl-cobyric acid + 1-Aminopropan-2-ol + ATP => Adenosyl cobinamide + ADP + H+ + Phosphate  (cytosol)
   Genes: k141_7_155 or (k141_7_155 and k141_7_156)
   KEGG R07302; MetaNetX MNXR95438

2. Adenosylcobinamide-phosphate synthase (ADCPS2), EC 6.3.1.10
   Adenosyl-cobyric acid + D-1-Aminopropan-2-ol O-phosphate + ATP => Adenosyl cobinamide phosphate + ADP + H+ + Phosphate  (cytosol)
   Genes: k141_7_155 or (k141_7_155 and k141_7_156)
   Rhea 21896, 21897; KEGG R06529; MetaNetX MNXR95439

3. Hydroxymethylpyrimidine kinase (CTP) (HMPK2)
   4-Amino-5-hydroxymethyl-2-methylpyrimidine + CTP => 4-Amino-2-methyl-5-phosphomethylpyrimidine + CDP + H+  (cytosol)
   Genes: k141_156_9
   MetaNetX MNXR143165

4. Hydroxymethylpyrimidine kinase (UTP) (HMPK3)
   4-Amino-5-hydroxymethyl-2-methylpyrimidine + UTP => 4-Amino-2-methyl-5-phosphomethylpyrimidine + H+ + UDP  (cytosol)
   Genes: k141_156_9
   MetaNetX MNXR143166

5. Hydroxymethylpyrimidine kinase (GTP) (HMPK4)
   4-Amino-5-hydroxymethyl-2-methylpyrimidine + GTP => 4-Amino-2-methyl-5-phosphomethylpyrimidine + GDP + H+  (cytosol)
   Genes: k141_156_9
   MetaNetX MNXR143167

6. 5,10-methylenetetrahydrofolate reductase (FADH2) (MTHFR), EC 1.7.99.5
   FADH2 + H+ + 5,10-Methylenetetrahydrofolate => 5-Methyltetrahydrofolate + FAD  (cytosol)
   MetaNetX MNXR101753

7. Phosphopantothenate-cysteine ligase (PPNCL), EC 6.3.2.5
   D-4'-Phosphopantothenate + CTP + L-Cysteine => N-((R)-4-Phosphopantothenoyl)-L-cysteine + CDP + H+ + Phosphate  (cytosol)
   Genes: k141_89_25
   MetaNetX MNXR103118

8. Protoporphyrinogen oxidase (anaerobic, FAD) (PPPGO4)
   3 FAD + Protoporphyrinogen IX => 3 FADH2 + Protoporphyrin  (cytosol)
   Genes: k141_7_31
   MetaNetX MNXR103131

Genes: k141_7_155, k141_7_156, k141_156_9, k141_89_25, k141_7_31